output_orthofinder_from_HS (PaulineGHG/aucomana): glycogen degradation I
Organism: an organism or community that the file does not name
5 reactions and 6 genes.

1. maltodextrin phosphorylase (GLYCOPHOSPHORYL-RXN)
   a glycogen + phosphate => an α-limit dextrin + α-D-glucopyranose 1-phosphate  (cytosol)
   Genes: (ECIAI1_3574) or (ECIAI1_3561)

2. phosphoglucomutase, alpha-D-glucose phosphate-specific (PHOSPHOGLUCMUT-RXN)
   α-D-glucopyranose 1-phosphate <=> D-glucopyranose 6-phosphate  (cytosol)
   Genes: ECIAI1_0667

3. 4-alpha-glucanotransferase (AMYLOMALT-RXN)
   maltotetraose + D-glucopyranose <=> maltotriose + maltose  (cytosol)
   Genes: ECIAI1_3560

4. maltodextrin glucosidase (RXN0-5183)
   maltotriose + H2O => maltose + D-glucopyranose  (cytosol)
   Genes: ECIAI1_0403

5. glucokinase (GLUCOKIN-RXN)
   D-glucopyranose + ATP => D-glucopyranose 6-phosphate + ADP + H+  (cytosol)
   Genes: ECIAI1_2454

Genes: ECIAI1_3560, ECIAI1_2454, ECIAI1_3574, ECIAI1_3561, ECIAI1_0667, ECIAI1_0403